filtered-Reactions.tbl (DriesClose/Validation-PaRMMoSaHN): oleate beta-oxidation (isomerase-dependent, yeast)
Organism: an organism or community that the file does not name
5 reactions and 1 gene.

1. acyl-CoA oxidase (octadecanoyl-CoA), peroxisomal (rxn09475_c0), EC 1.3.3.6
   H+ + O2 + strcoa -> H2O2 + (2E)-Octadecenoyl-CoA  (cytosol)
   Genes: BCPNCO_18270

2. acyl-CoA oxidase (hexadecanoyl-CoA), peroxisomal (rxn09476_c0), EC 1.3.3.6
   O2 + Palmitoyl-CoA -> H2O2 + (2E)-Hexadecenoyl-CoA  (cytosol)
   Genes: BCPNCO_18270

3. acyl-CoA oxidase (rxn09477_c0), EC 1.3.3.6
   O2 + Myristoyl-CoA -> H2O2 + (2E)-Tetradecenoyl-CoA  (cytosol)
   Genes: BCPNCO_18270

4. acyl-CoA oxidase (dodecanoyl-CoA), peroxisomal (rxn09478_c0), EC 1.3.3.6
   O2 + Lauroyl-CoA -> H2O2 + (2E)-Dodecenoyl-CoA  (cytosol)
   Genes: BCPNCO_18270

5. acyl-CoA oxidase (decanoyl-CoA), peroxisomal (rxn09479_c0), EC 1.3.3.6
   O2 + Decanoyl-CoA -> H2O2 + (2E)-Decenoyl-CoA  (cytosol)
   Genes: BCPNCO_18270